Cationic antimicrobial peptide (CAMP) resistance - Staphylococcus aureus subsp. aureus FDAARGOS_5
KEGG pathway sauf01503
Organism: Staphylococcus aureus subsp. aureus FDAARGOS_5 (Prokaryotes > Bacteria > Bacilli > Staphylococcus)
Projected from a reference pathway through KEGG orthologs, so not all of it need apply to this organism.
Class: Human Diseases > Drug resistance: antimicrobial

Interactions and regulation (reference wiring, genes placed by orthology):
* Polymyxin B (INN) activates X998_0707 [graS].
* X998_0707 [graS] activates X998_0706 [graR].
* X998_0706 [graR] induces expression of dltA, dltB, X998_0912 [dltC], dltD, mprF, X998_0708 [vraF] and X998_0709 [vraG].
* dltD binds dltB.
* X998_2620 [aur] inhibits LL-37.
* X998_0709 [vraG] binds X998_0708 [vraF].
* X998_0912 [dltC] binds D-Alanine.

Genes:
* X998_1654: cell wall amidase [K01448; EC 3.5.1.28]
* X998_1743: PDZ domain-containing protein [K04771; EC 3.4.21.107]
* X998_0707: sensor histidine kinase [K19077; EC 2.7.13.3]
* X998_0706: DNA-binding response regulator [K19078]
* dltA (X998_0910): D-alanine--poly(phosphoribitol) ligase [K03367; EC 6.1.1.13]
* dltB (X998_0911): D-alanyl-lipoteichoic acid biosynthesis protein DltB [K03739]
* X998_0912: D-alanine--poly(phosphoribitol) ligase subunit 2 [K14188; EC 6.1.1.13]
* dltD (X998_0913): D-alanyl-lipoteichoic acid biosynthesis protein DltD [K03740]
* mprF (X998_1368): phosphatidylglycerol lysyltransferase [K14205; EC 2.3.2.3]
* X998_0708: ABC transporter ATP-binding protein [K19079]
* X998_0709: ABC transporter permease [K19080]
* X998_2620: peptidase M4 family protein [K01401; EC 3.4.24.29]

Modules complete in this genome:
* Cationic antimicrobial peptide (CAMP) resistance, dltABCD operon (M00725)
* Cationic antimicrobial peptide (CAMP) resistance, lysyl-phosphatidylglycerol (L-PG) synthase MprF (M00726)
* Cationic antimicrobial peptide (CAMP) resistance, VraFG transporter (M00730)
